Fatty acid oxidation in an organism or community that the file does not name
Subsystem of Leaf359 (apachecolab/GEM-Generation-Pipeline), a genome-scale metabolic model of an organism or community that the file does not name. It holds 15 reactions and 10 genes.

reaction | equation | compartment | EC | gene rule | PMID
ACACT2r: Acetyl-CoA C-acyltransferase (butanoyl-CoA) (r) | Acetyl-CoA + Butanoyl-CoA <=> 3-Oxohexanoyl-CoA + CoA | cytosol | 2.3.1.16, 2.3.1.9 | WP_056070977.1 | -
ACACT3r: Acetyl-CoA C-acyltransferase (hexanoyl-CoA) (r) | Acetyl-CoA + Hexanoyl-CoA (n-C6:0CoA) <=> 3-Oxooctanoyl-CoA + CoA | cytosol | 2.3.1.9 | WP_056070977.1 | -
ACACT4r: Acetyl-CoA C-acyltransferase (octanoyl-CoA) (r) | Acetyl-CoA + Octanoyl-CoA (n-C8:0CoA) <=> 3-Oxodecanoyl-CoA + CoA | cytosol | 2.3.1.16, 2.3.1.9 | WP_056070977.1 | -
ACACT5r: Acetyl-CoA C-acyltransferase (decanoyl-CoA) (r) | Acetyl-CoA + Decanoyl-CoA (n-C10:0CoA) <=> 3-Oxododecanoyl-CoA + CoA | cytosol | 2.3.1.9 | WP_056070977.1 | -
ACACT5r_1: Acetyl CoA C acyltransferase  decanoyl CoA | Acetyl-CoA + Decanoyl CoA <=> 3-Oxododecanoyl-CoA + CoA | cytosol | 2.3.1.16 | WP_056070977.1 | -
ACACT7r: Acetyl-CoA C-acyltransferase (tetradecanoyl-CoA) (r) | Acetyl-CoA + Tetradecanoyl-CoA (n-C14:0CoA) <=> 3-Oxohexadecanoyl-CoA + CoA | cytosol | 2.3.1.155, 2.3.1.16, 2.3.1.9 | WP_056070977.1 | -
ACCOAC: Acetyl-CoA carboxylase | Acetyl-CoA + ATP + Bicarbonate => ADP + H+ + Malonyl CoA + Phosphate | cytosol | 6.4.1.2 | WP_056072248.1 or WP_056072599.1 or (WP_056067715.1 and WP_056072599.1) or (WP_056067716.1 and WP_056072248.1) or (WP_056067716.1 and WP_056072599.1) or (WP_056072248.1 and WP_056072599.1) or (WP_056067715.1 and WP_056067716.1 and WP_056072599.1) or (WP_056067715.1 and WP_056072248.1 and WP_056072599.1) or (WP_056067715.1 and WP_056067716.1 and WP_056072248.1 and WP_056072599.1) | -
MCOATA: Malonyl-CoA-ACP transacylase | Acyl carrier protein + Malonyl CoA <=> CoA + Malonyl-[acyl-carrier protein] | cytosol | 2.3.1.-, 2.3.1.0, 2.3.1.39, 2.3.1.85, 2.3.1.86 | WP_007137004.1 or WP_056068209.1 or (WP_007137004.1 and WP_056068209.1) | -
CTECOAI6: 3-cis-2-trans-enoyl-CoA isomerase | Tetradecenoyl-CoA (n-C14:1CoA) <=> Trans-Tetradec-2-enoyl-CoA | cytosol | 5.3.3.8 | WP_056067254.1 | -
CTECOAI7: 3-cis-2-trans-enoyl-CoA isomerase | Hexadecenoyl-CoA (n-C16:1CoA) <=> Trans-Hexadec-2-enoyl-CoA | cytosol | 5.3.3.8 | WP_056067254.1 | -
CTECOAI8: 3-cis-2-trans-enoyl-CoA isomerase | Octadecenoyl-CoA (n-C18:1CoA) <=> Trans-Octadec-2-enoyl-CoA | cytosol | 5.3.3.8 | WP_056067254.1 | -
FA141ACPHi: Fatty-acyl-ACP hydrolase | H_2O + Cis-tetradec-7-enoyl-[acyl-carrier protein] (n-C14:1) => Acyl carrier protein + H+ + Tetradecenoate (n-C14:1) | cytosol | 3.1.2.14 | WP_056066270.1 | -
FA161ACPHi: Fatty-acyl-ACP hydrolase | H_2O + Cis-hexadec-9-enoyl-[acyl-carrier protein] (n-C16:1) => Acyl carrier protein + H+ + Hexadecenoate (n-C16:1) | cytosol | 3.1.2.14 | WP_056066270.1 | -
FA80ACPHi: Fatty-acyl-ACP hydrolase | H_2O + Octanoyl-ACP (n-C8:0ACP) => Acyl carrier protein + H+ + Octanoate (n-C8:0) | cytosol | 3.1.2.21 | WP_056066270.1 | -
FACOAE160: Fatty-acid-CoA thioesterase (hexadecanoate) | H_2O + Palmitoyl-CoA (n-C16:0CoA) => CoA + H+ + Hexadecanoate (n-C16:0) | cytosol | 3.1.2.2, 3.1.2.22 | WP_056067221.1 | -

Genes: WP_056070977.1, WP_056072248.1, WP_056072599.1, WP_056067715.1, WP_056067716.1, WP_056067254.1, WP_056066270.1, WP_056067221.1, WP_007137004.1, WP_056068209.1